Pyruvate metabolism in Saccharomyces cerevisiae S288C
Subsystem of Model Exported from COBRA Toolbox (hongzhonglu/yeast_GEM_multi_omics_analysis), a genome-scale metabolic model of Saccharomyces cerevisiae S288C. It holds 16 reactions and 23 genes.

reaction | equation | compartment | EC | gene rule | PMID
acetyl-CoA synthetase | acetate + ATP + CoA → acetyl-CoA + AMP + diphosphate | cytoplasm | - | ACS1 [YAL054C] or ACS2 [YLR153C] | -
malate synthase | acetyl-CoA + glyoxylate + H2O → (S)-malate + CoA + H+ | cytoplasm | - | DAL7 [YIR031C] or MLS1 [YNL117W] | -
aldehyde dehydrogenase (acetylaldehyde, NADP) | acetaldehyde + H2O + NADP(+) → acetate + 2 H+ + NADPH | cytoplasm | - | ALD5 [YER073W] or ALD4 [YOR374W] | -
homocitrate synthase | 2-oxoglutarate + acetyl-CoA + H2O → CoA + H+ + homocitrate | cytoplasm | - | LYS21 [YDL131W] or LYS20 [YDL182W] | -
hydroxyacylglutathione hydrolase | (R)-S-lactoylglutathione + H2O → (R)-lactate + glutathione + H+ | cytoplasm | - | GLO4 [YOR040W] | -
malate synthase | acetyl-CoA + glyoxylate + H2O → (S)-malate + CoA + H+ | cytoplasm | - | MLS1 [YNL117W] | -
malic enzyme (NADP) | (S)-malate + NADP(+) → CO2 + NADPH + pyruvate | cytoplasm | - | MAE1 [YKL029C] | -
(R)-2-hydroxyglutarate:pyruvate oxidoreductase | pyruvate + 2-hydroxyglutarate → (R)-lactate + 2-oxoglutarate | cytoplasm | - | DLD2 [YDL178W] or DLD3 [YEL071W] | -
homocitrate synthase | 2-oxoglutarate + acetyl-CoA + H2O → CoA + H+ + homocitrate | cytoplasm | - | LYS21 [YDL131W] or LYS20 [YDL182W] | -
hydroxyacylglutathione hydrolase | (R)-S-lactoylglutathione + H2O → (R)-lactate + glutathione + H+ | cytoplasm | - | GLO2 [YDR272W] | -
(R)-lactate hydro-lyase | (R)-lactate + H+ ⇌ H2O + methylglyoxal | cytoplasm | - | HSP31 [YDR533C] or SNO4 [YMR322C] or HSP33 [YOR391C] or HSP32 [YPL280W] | -
L-lactaldehyde:NADP+ 1-oxidoreductase | H+ + methylglyoxal + NADPH → (S)-lactaldehyde + NADP(+) | cytoplasm | - | GRE3 [YHR104W] or GRE2 [YOL151W] | -
lactaldehyde dehydrogenase | (S)-lactaldehyde + H2O + NAD → (S)-lactate + 2 H+ + NADH | cytoplasm | - | GRE2 [YOL151W] | -
lactoylglutathione lyase | glutathione + methylglyoxal → (R)-S-lactoylglutathione | cytoplasm | - | GLO1 [YML004C] | -
pyruvate carboxylase | ATP + bicarbonate + pyruvate → ADP + H+ + oxaloacetate + phosphate | cytoplasm | - | PYC2 [YBR218C] or PYC1 [YGL062W] | -
oxaloacetate carboxy-lyase (pyruvate-forming) | H+ + oxaloacetate → CO2 + pyruvate | cytoplasm | - | YER010C | -